One subsystem of Path2Models BMID000000142478, a genome-scale metabolic model of Hydrogenobaculum sp. HO: 1 reaction and 1 gene.
The model assigns no subsystems; reactions are grouped by the KEGG pathway of their KEGG reaction, so a group may be only a fragment of its pathway. Arrows are two-way because the pipeline did not curate directions.

1. O3-acetyl-L-serine:hydrogen-sulfide 2-amino-2-carboxyethyltransferase, EC 2.5.1.47, 2.5.1.49, 2.5.1.65, 4.2.99.8
   acetate + L-cysteine zwitterion <-> O-acetyl-L-serine zwitterion + hydrogen sulfide  (intracellular)
   Genes: HydHO_0231

Subsystem: Sulfur metabolism